1496.6058.PATRIC.KEGGprot.bhi (csbl/cdifficile_diet_interactions): Styrene degradation
Organism: an organism or community that the file does not name
3 reactions and 6 genes.
The model file names no subsystems; reactions are grouped by the subsystem or pathway that their identifiers have in BiGG, VMH, KEGG or MetaCyc, so a group may be only a fragment of its pathway.
Identifiers like vei:Veis_0353 are KEGG genes, often of other species, which seem to stand in for this genome's matching genes.

- Acrylamide + H2O => Acrylate + NH3 in the cytosol. Acrylamidase (EC 3.5.1.4), encoded by vei:Veis_0353 or lagg:B0E33_10030 or fbt:D770_25305.
- NH3 + PACT => Benzyl cyanide + 2 H2O + H+ in the cytosol. NIT2 (NITRILASE 2) (EC 3.5.5.1), encoded by lrs:PX52LOC_04805 or cdf:CD630_28420.
- 2-Hydroxy-6-oxoocta-2,4,7-trienoate + H2O => Oxopent-4-enoate + H+ + Acrylate in the cytosol. 2-Hydroxy-6-oxoocta-2,4,7-trienoate formylhydrolase (EC 3.7.1.9), encoded by pnp:IJ22_48610.

Genes: vei:Veis_0353, lagg:B0E33_10030, fbt:D770_25305, lrs:PX52LOC_04805, cdf:CD630_28420, pnp:IJ22_48610